Stickland Reaction in an organism or community that the file does not name
Subsystem of SRR9206200.asm1 (Gibbons-Lab/2021_microbiome_course_data), a genome-scale metabolic model of an organism or community that the file does not name. It holds 3 reactions and 2 genes.
The model file names no subsystems; reactions are grouped by the subsystem or pathway that their identifiers have in BiGG, VMH, KEGG or MetaCyc, so a group may be only a fragment of its pathway.

reaction | equation | compartment | EC | gene rule | PMID
ILETA2: Branched-chain-amino-acid transaminase | (S)-3-Methyl-2-oxopentanoate + L-Glutamate <=> 2-Oxoglutarate + L-Isoleucine | cytosol | - | k141_29_52 | -
OIVD2E | (S)-3-Methyl-2-oxopentanoate + CoA + 4 H+ + NAD+ => CO2 + 2-methylbutanoyl-CoA + NADH | cytosol | - | - | -
VOR2bE | 3-Methyl-2-oxobutanoate + CoA + Oxidized ferredoxin => CO2 + Reduced ferredoxin + H+ + Isobutyryl-CoA | cytosol | - | k141_66_156 | -